bin_004 (David-Lee86/min-com-choc): UTP and CTP dephosphorylation I
Organism: an organism or community that the file does not name
7 reactions and 4 genes.

1. Cytidine-5'-monophosphate phosphohydrolase (RXN-14026)
   CMP + H2O → cytidine + phosphate  (cytosol)
   Genes: (bin_004_contig2_114945_116477_-) or (bin_004_contig2_62008_62394_-) or (bin_004_contig2_62422_63375_-)

2. UTP diphosphohydrolase (RXN-12196)
   H2O + UTP → H+ + phosphate + UDP  (cytosol)

3. UDP diphosphohydrolase (RXN-12197)
   UDP + H2O → phosphate + UMP + H+  (cytosol)

4. Uridine 5'-monophosphate phosphohydrolase (RXN-14025)
   UMP + H2O → uridine + phosphate  (cytosol)
   Genes: (bin_004_contig2_114945_116477_-) or (bin_004_contig2_62008_62394_-) or (bin_004_contig2_62422_63375_-)

5. UTP:ammonia ligase(ADP-forming) (CTPSYN-RXN)
   ATP + UTP + L-glutamine + H2O → 2 H+ + ADP + phosphate + CTP + L-glutamate  (cytosol)
   Genes: bin_004_contig3_106178_107797_+

6. CTP diphosphohydrolase (RXN-12195)
   H2O + CTP → H+ + phosphate + CDP  (cytosol)

7. CDP diphosphohydrolase (RXN-12198)
   CDP + H2O → phosphate + CMP + H+  (cytosol)

Genes: bin_004_contig2_114945_116477_-, bin_004_contig2_62008_62394_-, bin_004_contig2_62422_63375_-, bin_004_contig3_106178_107797_+